One subsystem of KBase model GCF_000759475.1, a genome-scale metabolic model of Pantoea rwandensis: 3 reactions and 6 genes.
The model file names no subsystems; reactions are grouped by the subsystem or pathway that their identifiers have in BiGG, VMH, KEGG or MetaCyc, so a group may be only a fragment of its pathway.

- Nicotinamide ribonucleotide [extracellular space] <=> Nicotinamide ribonucleotide [cytosol]. NMN permease, encoded by LH22_RS16035.
- fe3 [extracellular space] => fe3 [cytosol]. FE3t4, encoded by LH22_RS10550 and LH22_RS10555.
- K+ [extracellular space] <=> K+ [cytosol]. Potassium uptake (EC 1.A.1.-.-), encoded by LH22_RS15535 and LH22_RS04435 and LH22_RS15775.

Subsystem: Transport, Outer Membrane Porin